A KEGG organism pathway
Organism: Cloacibacterium normanense (Prokaryotes > Bacteria > Bacteroidota > Cloacibacterium)
Derived from the reference map by orthology, which does not show that the pathway is active here.
Only part of this genome's gene assignments is listed here. (part 3 of 4)

[Further reactions]
- 1-(5'-Phosphoribosyl)-5-amino-4-imidazolecarboxamide <=> 1-(5'-Phosphoribosyl)-5-formamido-4-imidazolecarboxamide. 10-Formyltetrahydrofolate + 1-(5'-Phosphoribosyl)-5-amino-4-imidazolecarboxamide <=> Tetrahydrofolate + 1-(5'-Phosphoribosyl)-5-formamido-4-imidazolecarboxamide (R04560, EC 2.1.2.3). Catalysed by phosphoribosylaminoimidazolecarboxamide formyltransferase / IMP cyclohydrolase: purH (EB819_04115).
- 1-(5'-Phosphoribosyl)-5-formamido-4-imidazolecarboxamide <=> IMP. IMP + H2O <=> 1-(5'-Phosphoribosyl)-5-formamido-4-imidazolecarboxamide (R01127, EC 3.5.4.10). Catalysed by phosphoribosylaminoimidazolecarboxamide formyltransferase / IMP cyclohydrolase: purH.
- 15-cis-Phytoene <=> all-trans-Phytofluene. 15-cis-Phytoene + Acceptor <=> all-trans-Phytofluene + Reduced acceptor (R09692, EC 1.3.99.28, 1.3.99.29, 1.3.99.31). Catalysed by phytoene desaturase: crtI (EB819_06265).
- all-trans-Phytofluene <=> all-trans-zeta-Carotene. all-trans-Phytofluene + Acceptor <=> all-trans-zeta-Carotene + Reduced acceptor (R04787, EC 1.3.99.28, 1.3.99.29, 1.3.99.31). Catalysed by phytoene desaturase: crtI.
- all-trans-zeta-Carotene <=> all-trans-Neurosporene. all-trans-zeta-Carotene + Reduced acceptor + Oxygen <=> all-trans-Neurosporene + 2 H2O + Acceptor (R04798, EC 1.3.99.26, 1.3.99.28, 1.3.99.31). Catalysed by phytoene desaturase: crtI.
- all-trans-Neurosporene <=> Lycopene. all-trans-Neurosporene + Reduced acceptor + Oxygen <=> Lycopene + Acceptor + 2 H2O (R04800, EC 1.3.99.26, 1.3.99.31). Catalysed by phytoene desaturase: crtI.
- Acetoacetyl-CoA + Acetyl-CoA <=> (S)-3-Hydroxy-3-methylglutaryl-CoA. (S)-3-Hydroxy-3-methylglutaryl-CoA + CoA <=> Acetyl-CoA + H2O + Acetoacetyl-CoA (R01978, EC 2.3.3.10). Catalysed by hydroxymethylglutaryl-CoA synthase: EB819_07995.
- Isochorismate <=> 2-Succinyl-5-enolpyruvyl-6-hydroxy-3-cyclohexene-1-carboxylate. Isochorismate + 2-Oxoglutarate <=> 2-Succinyl-5-enolpyruvyl-6-hydroxy-3-cyclohexene-1-carboxylate + CO2 (R08165, EC 2.2.1.9). Catalysed by 2-succinyl-5-enolpyruvyl-6-hydroxy-3-cyclohexene-1-carboxylate synthase: menD (EB819_10565).
- 2-Succinylbenzoate <=> 2-Succinylbenzoyl-CoA. ATP + 2-Succinylbenzoate + CoA <=> AMP + Diphosphate + 2-Succinylbenzoyl-CoA (R04030, EC 6.2.1.26). Catalysed by o-succinylbenzoate---CoA ligase: EB819_09700.
- UDP-3-O-(3-hydroxytetradecanoyl)-N-acetylglucosamine <=> UDP-3-O-(3-hydroxytetradecanoyl)-D-glucosamine. UDP-3-O-(3-hydroxytetradecanoyl)-N-acetylglucosamine + H2O <=> UDP-3-O-(3-hydroxytetradecanoyl)-D-glucosamine + Acetate (R04587, EC 3.5.1.108). Catalysed by UDP-3-O-[3-hydroxymyristoyl] N-acetylglucosamine deacetylase / 3-hydroxyacyl-[acyl-carrier-protein] dehydratase: EB819_06965.
- UDP-2,3-bis(3-hydroxytetradecanoyl)glucosamine <=> Lipid X. UDP-2,3-bis(3-hydroxytetradecanoyl)glucosamine + H2O <=> UMP + Lipid X (R04549, EC 3.6.1.54). Catalysed by UDP-2,3-diacylglucosamine hydrolase: EB819_09015.
- Lipid A disaccharide <=> 2,3,2'3'-Tetrakis(3-hydroxytetradecanoyl)-D-glucosaminyl-1,6-beta-D-glucosamine 1,4'-bisphosphate. ATP + Lipid A disaccharide <=> ADP + 2,3,2'3'-Tetrakis(3-hydroxytetradecanoyl)-D-glucosaminyl-1,6-beta-D-glucosamine 1,4'-bisphosphate (R04657, EC 2.7.1.130). Catalysed by tetraacyldisaccharide 4'-kinase: lpxK (EB819_01120).
- KDO2-lipid IVA <=> Lauroyl-KDO2-lipid IV(A). Dodecanoyl-[acyl-carrier protein] + KDO2-lipid IVA <=> Lauroyl-KDO2-lipid IV(A) + Acyl-carrier protein (R05146, EC 2.3.1.241). Catalysed by Kdo2-lipid IVA lauroyltransferase/acyltransferase: EB819_02850.
- alpha-D-Glucose 6-phosphate <=> beta-D-Glucose 6-phosphate (R02739, EC 5.3.1.9). Catalysed by glucose-6-phosphate isomerase: EB819_10270.
- GTP <=> 2,5-Diamino-6-(5-phospho-D-ribosylamino)pyrimidin-4(3H)-one. GTP + 4 H2O <=> Formate + 2,5-Diamino-6-(5-phospho-D-ribosylamino)pyrimidin-4(3H)-one + 2 Orthophosphate (R00425, EC 3.5.4.25). Catalysed by GTP cyclohydrolase II: ribA (EB819_06270), ribA (EB819_09540); 3,4-dihydroxy 2-butanone 4-phosphate synthase / GTP cyclohydrolase II: ribB (EB819_00765).
- 2,5-Diamino-6-(5-phospho-D-ribosylamino)pyrimidin-4(3H)-one <=> 5-Amino-6-(5'-phosphoribosylamino)uracil. 2,5-Diamino-6-(5-phospho-D-ribosylamino)pyrimidin-4(3H)-one + H2O <=> 5-Amino-6-(5'-phosphoribosylamino)uracil + Ammonia (R03459, EC 3.5.4.26). Catalysed by diaminohydroxyphosphoribosylaminopyrimidine deaminase / 5-amino-6-(5-phosphoribosylamino)uracil reductase: ribD (EB819_01580).
- 5-Amino-6-(5'-phosphoribosylamino)uracil <=> 5-Amino-6-(5'-phospho-D-ribitylamino)uracil. 5-Amino-6-(5'-phospho-D-ribitylamino)uracil + NADP+ <=> 5-Amino-6-(5'-phosphoribosylamino)uracil + NADPH + H+ (R03458, EC 1.1.1.193). Catalysed by diaminohydroxyphosphoribosylaminopyrimidine deaminase / 5-amino-6-(5-phosphoribosylamino)uracil reductase: ribD.
- D-Ribulose 5-phosphate <=> L-3,4-Dihydroxybutan-2-one 4-phosphate. D-Ribulose 5-phosphate <=> L-3,4-Dihydroxybutan-2-one 4-phosphate + Formate (R07281, EC 4.1.99.12). Catalysed by 3,4-dihydroxy 2-butanone 4-phosphate synthase / GTP cyclohydrolase II: ribB.
- Riboflavin <=> FMN. ATP + Riboflavin <=> ADP + FMN (R00549, EC 2.7.1.26). Catalysed by riboflavin kinase / FMN adenylyltransferase: EB819_05455.
- FMN <=> FAD. ATP + FMN <=> Diphosphate + FAD (R00161, EC 2.7.7.2). Catalysed by riboflavin kinase / FMN adenylyltransferase: EB819_05455.
- Thiamin monophosphate <=> Thiamin diphosphate. ATP + Thiamin monophosphate <=> ADP + Thiamin diphosphate (R00617, EC 2.7.4.16). Catalysed by thiamine-monophosphate kinase: thiL (EB819_11795).
- 1,4-Dihydroxy-2-naphthoate + all-trans-Polyprenyl diphosphate <=> Demethylmenaquinol. all-trans-Polyprenyl diphosphate + 1,4-Dihydroxy-2-naphthoate <=> Demethylmenaquinol + Diphosphate + CO2 (R10757, EC 2.5.1.74). Catalysed by 1,4-dihydroxy-2-naphthoate polyprenyltransferase: menA (EB819_05535).
- Demethylmenaquinol <=> Menaquinol. Demethylmenaquinol + S-Adenosyl-L-methionine <=> Menaquinol + S-Adenosyl-L-homocysteine (R09736, EC 2.1.1.163). Catalysed by demethylmenaquinone methyltransferase / 2-methoxy-6-polyprenyl-1,4-benzoquinol methylase: ubiE (EB819_06200).
- 2-Methoxy-6-all-trans-polyprenyl-1,4-benzoquinol <=> 5-Methoxy-2-methyl-3-(all-trans-polyprenyl)benzene-1,4-diol. S-Adenosyl-L-methionine + 2-Methoxy-6-all-trans-polyprenyl-1,4-benzoquinol <=> S-Adenosyl-L-homocysteine + 5-Methoxy-2-methyl-3-(all-trans-polyprenyl)benzene-1,4-diol (R09737, EC 2.1.1.201). Catalysed by demethylmenaquinone methyltransferase / 2-methoxy-6-polyprenyl-1,4-benzoquinol methylase: ubiE.
- N-Succinyl-2-L-amino-6-oxoheptanedioate <=> N-Succinyl-LL-2,6-diaminoheptanedioate. N-Succinyl-LL-2,6-diaminoheptanedioate + 2-Oxoglutarate <=> N-Succinyl-2-L-amino-6-oxoheptanedioate + L-Glutamate (R04475, EC 2.6.1.17). Catalysed by acetylornithine/N-succinyldiaminopimelate aminotransferase: EB819_03710, EB819_08850.
- L-Aspartate 4-semialdehyde <=> L-Homoserine. L-Homoserine + NAD+ <=> L-Aspartate 4-semialdehyde + NADH + H+ (R01773, EC 1.1.1.3). Catalysed by homoserine dehydrogenase: EB819_12710.
- L-Aspartate 4-semialdehyde <=> L-Homoserine. L-Homoserine + NADP+ <=> L-Aspartate 4-semialdehyde + NADPH + H+ (R01775, EC 1.1.1.3). Catalysed by homoserine dehydrogenase: EB819_12710.
- Phenylacetyl-CoA <=> 2-(1,2-Epoxy-1,2-dihydrophenyl)acetyl-CoA. Phenylacetyl-CoA + Oxygen + NADPH + H+ <=> 2-(1,2-Epoxy-1,2-dihydrophenyl)acetyl-CoA + H2O + NADP+ (R09838, EC 1.14.13.149). Catalysed by ring-1,2-phenylacetyl-CoA epoxidase subunit PaaB: EB819_09440; ring-1,2-phenylacetyl-CoA epoxidase subunit PaaC: paaI (EB819_09435); ring-1,2-phenylacetyl-CoA epoxidase subunit PaaD: paaJ (EB819_09425).
- 2-(1,2-Epoxy-1,2-dihydrophenyl)acetyl-CoA <=> 2-Oxepin-2(3H)-ylideneacetyl-CoA (R09837, EC 5.3.3.18). Catalysed by 2-(1,2-epoxy-1,2-dihydrophenyl)acetyl-CoA isomerase: EB819_09420.
- 2-Oxepin-2(3H)-ylideneacetyl-CoA <=> 3-Oxo-5,6-dehydrosuberyl-CoA semialdehyde. 2-Oxepin-2(3H)-ylideneacetyl-CoA + H2O <=> 3-Oxo-5,6-dehydrosuberyl-CoA semialdehyde (R09836, EC 3.3.2.12). Catalysed by oxepin-CoA hydrolase / 3-oxo-5,6-dehydrosuberyl-CoA semialdehyde dehydrogenase: paaZ (EB819_09380).
- 3-Oxo-5,6-dehydrosuberyl-CoA semialdehyde <=> 3-Oxo-5,6-dehydrosuberyl-CoA. 3-Oxo-5,6-dehydrosuberyl-CoA semialdehyde + NADP+ + H2O <=> 3-Oxo-5,6-dehydrosuberyl-CoA + NADPH + H+ (R09820, EC 1.2.1.91). Catalysed by oxepin-CoA hydrolase / 3-oxo-5,6-dehydrosuberyl-CoA semialdehyde dehydrogenase: paaZ.
- 3-Oxo-5,6-dehydrosuberyl-CoA <=> 5-Carboxy-2-pentenoyl-CoA. 3-Oxo-5,6-dehydrosuberyl-CoA + CoA <=> 5-Carboxy-2-pentenoyl-CoA + Acetyl-CoA (R09839, EC 2.3.1.223). Catalysed by 2-(1,2-epoxy-1,2-dihydrophenyl)acetyl-CoA isomerase: EB819_09420.
- L-Leucine <=> 4-Methyl-2-oxopentanoate. L-Leucine + 2-Oxoglutarate <=> 4-Methyl-2-oxopentanoate + L-Glutamate (R01090, EC 2.6.1.42). Catalysed by branched-chain amino acid aminotransferase: EB819_03045, EB819_04545.
- Oxaloacetate <=> Phosphoenolpyruvate. ATP + Oxaloacetate <=> ADP + Phosphoenolpyruvate + CO2 (R00341, EC 4.1.1.49). Catalysed by phosphoenolpyruvate carboxykinase (ATP): pckA (EB819_12360).
- Oxaloacetate <=> L-Aspartate. L-Aspartate + 2-Oxoglutarate <=> Oxaloacetate + L-Glutamate (R00355, EC 2.6.1.1). Catalysed by aspartate aminotransferase: EB819_00775, EB819_05095, EB819_05490.
- Coenzyme M 7-mercaptoheptanoylthreonine-phosphate heterodisulfide <=> Coenzyme B + Coenzyme M. Coenzyme M 7-mercaptoheptanoylthreonine-phosphate heterodisulfide + Dihydromethanophenazine <=> Coenzyme B + Coenzyme M + Methanophenazine (R04540, EC 1.8.98.1). Catalysed by heterodisulfide reductase subunit D: EB819_10230.
- Indoleglycerol phosphate <=> Indole. Indoleglycerol phosphate <=> Indole + D-Glyceraldehyde 3-phosphate (R02340, EC 4.2.1.20). Catalysed by tryptophan synthase beta chain: trpB.
- D-4'-Phosphopantothenate <=> (R)-4'-Phosphopantothenoyl-L-cysteine. CTP + D-4'-Phosphopantothenate + L-Cysteine <=> CMP + Diphosphate + (R)-4'-Phosphopantothenoyl-L-cysteine (R04231, EC 6.3.2.5). Catalysed by phosphopantothenoylcysteine decarboxylase / phosphopantothenate---cysteine ligase: coaBC (EB819_10380).
- (R)-4'-Phosphopantothenoyl-L-cysteine <=> Pantetheine 4'-phosphate. (R)-4'-Phosphopantothenoyl-L-cysteine <=> Pantetheine 4'-phosphate + CO2 (R03269, EC 4.1.1.36). Catalysed by phosphopantothenoylcysteine decarboxylase / phosphopantothenate---cysteine ligase: coaBC.
- Nitrous oxide <=> Nitrogen. Nitrogen + 2 Ferricytochrome c + H2O <=> Nitrous oxide + 2 Ferrocytochrome c + 2 H+ (R02804, EC 1.7.2.4). Catalysed by nitrous-oxide reductase: nosZ (EB819_03525).
- 7,8-Dihydroneopterin 3'-triphosphate <=> 6-Carboxy-5,6,7,8-tetrahydropterin. 7,8-Dihydroneopterin 3'-triphosphate + H2O <=> 6-Carboxy-5,6,7,8-tetrahydropterin + Acetaldehyde + Triphosphate (R09959, EC 4.1.2.50). Catalysed by 6-pyruvoyltetrahydropterin/6-carboxytetrahydropterin synthase: queD (EB819_09020).
- 2-Dehydro-3-deoxy-D-arabino-heptonate 7-phosphate <=> 3-Dehydroquinate. 2-Dehydro-3-deoxy-D-arabino-heptonate 7-phosphate <=> 3-Dehydroquinate + Orthophosphate (R03083, EC 4.2.3.4). Catalysed by 3-dehydroquinate synthase: aroB (EB819_02905).
- 3-Dehydroquinate <=> 3-Dehydroshikimate. 3-Dehydroquinate <=> 3-Dehydroshikimate + H2O (R03084, EC 4.2.1.10). Catalysed by 3-dehydroquinate dehydratase II: aroQ (EB819_12370).
- 5-O-(1-Carboxyvinyl)-3-phosphoshikimate <=> Chorismate. 5-O-(1-Carboxyvinyl)-3-phosphoshikimate <=> Chorismate + Orthophosphate (R01714, EC 4.2.3.5). Catalysed by chorismate synthase: EB819_01170.
- Acetate <=> Acetyl-CoA. ATP + Acetate + CoA <=> AMP + Diphosphate + Acetyl-CoA (R00235, EC 6.2.1.1). Catalysed by acetyl-CoA synthetase: acs (EB819_06085).
- 5,10-Methylenetetrahydrofolate <=> 5-Methyltetrahydrofolate. 5-Methyltetrahydrofolate + NAD+ <=> 5,10-Methylenetetrahydrofolate + NADH + H+ (R07168, EC 1.5.1.54). Catalysed by methylenetetrahydrofolate reductase (NADH): metF (EB819_09590).
- 2-Oxo-3-hydroxy-4-phosphobutanoate <=> O-Phospho-4-hydroxy-L-threonine. O-Phospho-4-hydroxy-L-threonine + 2-Oxoglutarate <=> 2-Oxo-3-hydroxy-4-phosphobutanoate + L-Glutamate (R05085, EC 2.6.1.52). Catalysed by phosphoserine aminotransferase: serC.
- Pyridoxine phosphate <=> Pyridoxal phosphate. Pyridoxine phosphate + Oxygen <=> Hydrogen peroxide + Pyridoxal phosphate (R00278, EC 1.4.3.5). Catalysed by pyridoxamine 5'-phosphate oxidase: pdxH (EB819_08830).
- (R)-5-Diphosphomevalonate <=> Isopentenyl diphosphate. ATP + (R)-5-Diphosphomevalonate <=> ADP + Orthophosphate + Isopentenyl diphosphate + CO2 (R01121, EC 4.1.1.33). Catalysed by diphosphomevalonate decarboxylase: mvaD (EB819_07200).
- IMP <=> Inosine. IMP + H2O <=> Inosine + Orthophosphate (R01126, EC 3.1.3.5). Catalysed by 5'/3'-nucleotidase: surE.
- AMP <=> Adenosine. AMP + H2O <=> Adenosine + Orthophosphate (R00183, EC 3.1.3.5). Catalysed by 5'/3'-nucleotidase: surE.
- Inosine <=> Hypoxanthine. Inosine + Orthophosphate <=> Hypoxanthine + alpha-D-Ribose 1-phosphate (R01863, EC 2.4.2.1). Catalysed by purine-nucleoside phosphorylase: deoD.
- Thiamin monophosphate <=> Thiamine. Thiamin monophosphate + H2O <=> Thiamine + Orthophosphate (R02135, EC 3.1.3.100). Catalysed by ribosome biogenesis GTPase / thiamine phosphate phosphatase: rsgA (EB819_04460).
- Thiamine <=> Thiamin diphosphate. ATP + Thiamine <=> AMP + Thiamin diphosphate (R00619, EC 2.7.6.2). Catalysed by thiamine pyrophosphokinase: EB819_01340.
- N-Carbamoyl-L-aspartate <=> (S)-Dihydroorotate. (S)-Dihydroorotate + H2O <=> N-Carbamoyl-L-aspartate (R01993, EC 3.5.2.3). Catalysed by dihydroorotase: EB819_09495.
- Orotate + 5-Phospho-alpha-D-ribose 1-diphosphate <=> Orotidine 5'-phosphate. Orotidine 5'-phosphate + Diphosphate <=> Orotate + 5-Phospho-alpha-D-ribose 1-diphosphate (R01870, EC 2.4.2.10). Catalysed by uridine monophosphate synthetase: EB819_08240.
- Orotidine 5'-phosphate <=> UMP. Orotidine 5'-phosphate <=> UMP + CO2 (R00965, EC 4.1.1.23). Catalysed by uridine monophosphate synthetase: EB819_08240.
- L-Histidine <=> Urocanate. L-Histidine <=> Urocanate + Ammonia (R01168, EC 4.3.1.3). Catalysed by histidine ammonia-lyase: hutH (EB819_09105).
- N-Formimino-L-glutamate <=> L-Glutamate. N-Formimino-L-glutamate + H2O <=> L-Glutamate + Formamide (R02285, EC 3.5.3.8). Catalysed by formiminoglutamase: hutG (EB819_09180).
- D-Glucose 1-phosphate <=> ADP-glucose. ATP + D-Glucose 1-phosphate <=> Diphosphate + ADP-glucose (R00948, EC 2.7.7.27). Catalysed by glucose-1-phosphate adenylyltransferase: EB819_02805.
- Amylose <=> Starch (R02110, EC 2.4.1.18). Catalysed by 1,4-alpha-glucan branching enzyme: glgB (EB819_02790).
- L-Threonine <=> 2-Oxobutanoate. L-Threonine <=> 2-Oxobutanoate + Ammonia (R00996, EC 4.3.1.19). Catalysed by threonine dehydratase: ilvA (EB819_04090).
- S-Adenosyl-L-homocysteine <=> S-Ribosyl-L-homocysteine. S-Adenosyl-L-homocysteine + H2O <=> S-Ribosyl-L-homocysteine + Adenine (R00194, EC 3.2.2.9). Catalysed by adenosylhomocysteine nucleosidase: EB819_11175.
- L-Cystathionine <=> L-Cysteine. L-Cystathionine + H2O <=> L-Cysteine + Ammonia + 2-Oxobutanoate (R01001, EC 4.4.1.1). Catalysed by cystathionine gamma-lyase: EB819_08085.
- 7,8-Dihydroneopterin 3'-triphosphate <=> 6-Pyruvoyltetrahydropterin. 7,8-Dihydroneopterin 3'-triphosphate <=> 6-Pyruvoyltetrahydropterin + Triphosphate (R04286, EC 4.2.3.12). Catalysed by 6-pyruvoyltetrahydropterin/6-carboxytetrahydropterin synthase: queD.
- dUMP <=> dTMP. dUMP + 5,10-Methylenetetrahydrofolate <=> Dihydrofolate + dTMP (R02101, EC 2.1.1.45). Catalysed by thymidylate synthase: EB819_08005.
- D-Fructose 6-phosphate <=> D-Glucosamine 6-phosphate. L-Glutamine + D-Fructose 6-phosphate <=> L-Glutamate + D-Glucosamine 6-phosphate (R00768, EC 2.6.1.16). Catalysed by glutamine---fructose-6-phosphate transaminase (isomerizing): glmS (EB819_02155).
- UDP-N-acetyl-alpha-D-glucosamine <=> UDP-N-acetyl-3-(1-carboxyvinyl)-D-glucosamine. Phosphoenolpyruvate + UDP-N-acetyl-alpha-D-glucosamine <=> UDP-N-acetyl-3-(1-carboxyvinyl)-D-glucosamine + Orthophosphate (R00660, EC 2.5.1.7). Catalysed by UDP-N-acetylglucosamine 1-carboxyvinyltransferase: murA (EB819_00790).
- Ammonia <=> L-Glutamine. ATP + L-Glutamate + Ammonia <=> ADP + Orthophosphate + L-Glutamine (R00253, EC 6.3.1.2). Catalysed by glutamine synthetase: EB819_10920.
- (2R)-3-Sulfolactate <=> 3-Sulfopyruvate. (2R)-3-Sulfolactate + NAD+ <=> 3-Sulfopyruvate + NADH + H+ (R07136, EC 1.1.1.37). Catalysed by malate dehydrogenase: EB819_08160.
- N-Acetylornithine <=> L-Ornithine. N-Acetylornithine + H2O <=> Acetate + L-Ornithine (R00669, EC 3.5.1.16). Catalysed by acetylornithine deacetylase: EB819_03725.
- O-Phospho-L-homoserine <=> L-Threonine. O-Phospho-L-homoserine + H2O <=> L-Threonine + Orthophosphate (R01466, EC 4.2.3.1). Catalysed by threonine synthase: EB819_01150.
- L-Serine <=> Pyruvate. L-Serine <=> Pyruvate + Ammonia (R00220, EC 4.3.1.19). Catalysed by threonine dehydratase: ilvA.
- UDP-2-acetamido-2-deoxy-alpha-D-ribo-hex-3-uluronate <=> UDP-2-acetamido-3-amino-2,3-dideoxy-alpha-D-glucuronate. UDP-2-acetamido-2-deoxy-alpha-D-ribo-hex-3-uluronate + L-Glutamate <=> UDP-2-acetamido-3-amino-2,3-dideoxy-alpha-D-glucuronate + 2-Oxoglutarate (R10141, EC 2.6.1.98). Catalysed by UDP-2-acetamido-2-deoxy-ribo-hexuluronate aminotransferase: EB819_04180.
- IMP <=> Xanthosine 5'-phosphate. IMP + NAD+ + H2O <=> Xanthosine 5'-phosphate + NADH + H+ (R01130, EC 1.1.1.205). Catalysed by IMP dehydrogenase: guaB (EB819_00155).
- 3-Deoxy-D-manno-octulosonate <=> CMP-3-deoxy-D-manno-octulosonate. CTP + 3-Deoxy-D-manno-octulosonate <=> Diphosphate + CMP-3-deoxy-D-manno-octulosonate (R03351, EC 2.7.7.38). Catalysed by 3-deoxy-manno-octulosonate cytidylyltransferase (CMP-KDO synthetase): kdsB (EB819_05485).
- D-Galactose <=> alpha-D-Galactose (R10619, EC 5.1.3.3). Catalysed by aldose 1-epimerase: EB819_04480.
- 1-Acyl-sn-glycerol 3-phosphate <=> Phosphatidate. Phosphatidate + CoA <=> 1-Acyl-sn-glycerol 3-phosphate + Acyl-CoA (R02241, EC 2.3.1.51). Catalysed by 1-acyl-sn-glycerol-3-phosphate acyltransferase: EB819_00490.
- L-Ornithine <=> L-Glutamate 5-semialdehyde. L-Ornithine + 2-Oxoglutarate <=> L-Glutamate 5-semialdehyde + L-Glutamate (R00667, EC 2.6.1.13). Catalysed by ornithine--oxo-acid transaminase: rocD (EB819_00205).
- N-Acetylmuramic acid alpha-1-phosphate <=> UDP-N-acetylmuramate. N-Acetylmuramic acid alpha-1-phosphate + UTP <=> UDP-N-acetylmuramate + Diphosphate (R11025, EC 2.7.7.99). Catalysed by N-acetyl-alpha-D-muramate 1-phosphate uridylyltransferase: EB819_12065.
- Phenylpyruvate <=> L-Phenylalanine. L-Phenylalanine + 2-Oxoglutarate <=> Phenylpyruvate + L-Glutamate (R00694, EC 2.6.1.1, 2.6.1.9). Catalysed by aspartate aminotransferase: EB819_00775, EB819_05095, EB819_05490; histidinol-phosphate aminotransferase: hisC.
- L-Glutamate 5-semialdehyde <=> L-Glutamate. L-Glutamate 5-semialdehyde + NADP+ + H2O <=> L-Glutamate + NADPH + H+ (R13148, EC 1.2.1.88). Catalysed by 1-pyrroline-5-carboxylate dehydrogenase: pruA (EB819_04690).
- Starch <=> D-Glucose 1-phosphate. Starch + Orthophosphate <=> Amylose + D-Glucose 1-phosphate (R02111, EC 2.4.1.1). Catalysed by glycogen phosphorylase: glgP (EB819_01970); 4-alpha-glucanotransferase: EB819_09135.
- Hexadecanoic acid <=> Palmitoyl-CoA. ATP + Hexadecanoic acid + CoA <=> AMP + Palmitoyl-CoA + Diphosphate (R01280, EC 6.2.1.3). Catalysed by long-chain-fatty-acid---CoA ligase: EB819_00555, EB819_04805.
- Ubiquinone + NADH + H+ => Ubiquinol + NAD+. Ubiquinone + NADH + H+ + 4 H+ <=> Ubiquinol + NAD+ + 4 H+ (R11945, EC 7.1.1.2). Catalysed by NADH-quinone oxidoreductase subunit F: nuoF (EB819_01510); NADH-quinone oxidoreductase subunit H: nuoH (EB819_01500); NADH-quinone oxidoreductase subunit K: nuoK (EB819_01485); NADH-quinone oxidoreductase subunit M: EB819_01475.
- 2-Oxoadipate <=> Glutaryl-CoA. 2-Oxoadipate + CoA + NAD+ <=> Glutaryl-CoA + CO2 + NADH + H+ (R01933, EC 1.2.1.-). Catalysed by dihydrolipoyl dehydrogenase: lpdA; 2-oxoglutarate dehydrogenase E2 component (dihydrolipoamide succinyltransferase): odhB, EB819_06360.
- Malonyl-[acyl-carrier protein] + Hexadecanoyl-[acp] <=> 3-Oxostearoyl-[acp]. Hexadecanoyl-[acp] + Malonyl-[acyl-carrier protein] <=> 3-Oxostearoyl-[acp] + Acyl-carrier protein + CO2 (R07762, EC 2.3.1.179). Catalysed by 3-oxoacyl-[acyl-carrier-protein] synthase II: fabF.
- 3-Oxostearoyl-[acp] <=> (3R)-3-Hydroxyoctadecanoyl-[acyl-carrier protein]. 3-Oxostearoyl-[acp] + NADPH + H+ <=> (3R)-3-Hydroxyoctadecanoyl-[acyl-carrier protein] + NADP+ (R07763, EC 1.1.1.100). Catalysed by 3-oxoacyl-[acyl-carrier protein] reductase: fabG.
- (2E)-Octadecenoyl-[acp] <=> Octadecanoyl-[acyl-carrier protein]. (2E)-Octadecenoyl-[acp] + NADH + H+ <=> Octadecanoyl-[acyl-carrier protein] + NAD+ (R07765, EC 1.3.1.9). Catalysed by enoyl-[acyl-carrier protein] reductase I: EB819_05225, EB819_06120; enoyl-[acyl-carrier protein] reductase II: EB819_01820.
- L-Glutamate <=> (S)-1-Pyrroline-5-carboxylate. (S)-1-Pyrroline-5-carboxylate + NAD+ + 2 H2O <=> L-Glutamate + NADH + H+ (R00707, EC 1.2.1.88). Catalysed by 1-pyrroline-5-carboxylate dehydrogenase: pruA.
- (4R)-4-Hydroxy-2-oxoglutarate <=> L-erythro-4-Hydroxyglutamate. L-erythro-4-Hydroxyglutamate + 2-Oxoglutarate <=> (4R)-4-Hydroxy-2-oxoglutarate + L-Glutamate (R05052, EC 2.6.1.1). Catalysed by aspartate aminotransferase: EB819_00775, EB819_05095, EB819_05490.
- L-erythro-4-Hydroxyglutamate <=> L-1-Pyrroline-3-hydroxy-5-carboxylate. L-1-Pyrroline-3-hydroxy-5-carboxylate + NAD+ + 2 H2O <=> L-erythro-4-Hydroxyglutamate + NADH + H+ (R04444, EC 1.2.1.88). Catalysed by 1-pyrroline-5-carboxylate dehydrogenase: pruA.
- L-erythro-4-Hydroxyglutamate <=> L-1-Pyrroline-3-hydroxy-5-carboxylate. L-1-Pyrroline-3-hydroxy-5-carboxylate + NADP+ + 2 H2O <=> L-erythro-4-Hydroxyglutamate + NADPH + H+ (R04445, EC 1.2.1.88). Catalysed by 1-pyrroline-5-carboxylate dehydrogenase: pruA.
- L-erythro-4-Hydroxyglutamate <=> L-4-Hydroxyglutamate semialdehyde. L-erythro-4-Hydroxyglutamate + NADH + H+ <=> L-4-Hydroxyglutamate semialdehyde + NAD+ + H2O (R05051, EC 1.2.1.88). Catalysed by 1-pyrroline-5-carboxylate dehydrogenase: pruA.
- Glycine <=> L-2-Amino-3-oxobutanoic acid. Acetyl-CoA + Glycine <=> CoA + L-2-Amino-3-oxobutanoic acid (R00371, EC 2.3.1.29). Catalysed by glycine C-acetyltransferase: kbl (EB819_02925), EB819_05435.
- Acetate <=> Acetyl adenylate. ATP + Acetate <=> Diphosphate + Acetyl adenylate (R00316, EC 6.2.1.1). Catalysed by acetyl-CoA synthetase: acs.
- Acetyl adenylate <=> Acetyl-CoA. Acetyl adenylate + CoA <=> AMP + Acetyl-CoA (R00236, EC 6.2.1.1). Catalysed by acetyl-CoA synthetase: acs.
- Acetaldehyde <=> Acetate. Acetaldehyde + NADP+ + H2O <=> Acetate + NADPH + H+ (R00711, EC 1.2.1.-). Catalysed by aldehyde dehydrogenase: EB819_04915.
- alpha-D-Ribose 1,2-cyclic phosphate 5-phosphate <=> D-Ribose 1,5-bisphosphate. alpha-D-Ribose 1,2-cyclic phosphate 5-phosphate + H2O <=> D-Ribose 1,5-bisphosphate (R10205, EC 3.1.4.55). Catalysed by phosphoribosyl 1,2-cyclic phosphate phosphodiesterase: EB819_01860.
- Pyruvate <=> Acetyl-CoA. Acetyl-CoA + Formate <=> CoA + Pyruvate (R00212, EC 2.3.1.54). Catalysed by formate C-acetyltransferase: pflB (EB819_10335).
- Pyruvate <=> L-Cysteine. L-Cysteine + H2O <=> Hydrogen sulfide + Pyruvate + Ammonia (R00782, EC 4.4.1.1). Catalysed by cystathionine gamma-lyase: EB819_08085.
- L-Cystine <=> Thiocysteine. L-Cystine + H2O <=> Pyruvate + Ammonia + Thiocysteine (R02408, EC 4.4.1.1). Catalysed by cystathionine gamma-lyase: EB819_08085.
- L-Cysteate <=> 3-Sulfopyruvate. L-Cysteate + 2-Oxoglutarate <=> 3-Sulfopyruvate + L-Glutamate (R02433, EC 2.6.1.1). Catalysed by aspartate aminotransferase: EB819_00775, EB819_05095, EB819_05490.
- D-Alanine <=> D-Alanyl-D-alanine. ATP + 2 D-Alanine <=> ADP + Orthophosphate + D-Alanyl-D-alanine (R01150, EC 6.3.2.4). Catalysed by D-alanine-D-alanine ligase: EB819_00895.
- 3-Sulfinylpyruvate <=> 3-Sulfino-L-alanine. 3-Sulfino-L-alanine + 2-Oxoglutarate <=> 3-Sulfinylpyruvate + L-Glutamate (R02619, EC 2.6.1.1). Catalysed by aspartate aminotransferase: EB819_00775, EB819_05095, EB819_05490.
- L-Cysteine + [Enzyme]-cysteine <=> [Enzyme]-S-sulfanylcysteine. [Enzyme]-cysteine + L-Cysteine <=> [Enzyme]-S-sulfanylcysteine + L-Alanine (R07460, EC 2.8.1.7). Catalysed by cysteine desulfurase: EB819_02610.
- Mercaptopyruvate <=> L-Cysteine. L-Cysteine + 2-Oxoglutarate <=> Mercaptopyruvate + Glutamate (R00896, EC 2.6.1.1). Catalysed by aspartate aminotransferase: EB819_00775, EB819_05095, EB819_05490.
- Phosphoenolpyruvate <=> Pyruvate. Nucleoside triphosphate + Pyruvate <=> NDP + Phosphoenolpyruvate (R02320, EC 2.7.1.40). Catalysed by pyruvate kinase: pyk.
- Oxaloacetate <=> L-Aspartate. L-Aspartate + H2O + Oxygen <=> Oxaloacetate + Ammonia + Hydrogen peroxide (R00357, EC 1.4.3.16). Catalysed by L-aspartate oxidase: nadB.
- 2-Oxoglutarate <=> Succinyl-CoA. 2-Oxoglutarate + CoA + NAD+ <=> Succinyl-CoA + CO2 + NADH + H+ (R08549, EC 1.2.1.105). Catalysed by 2-oxoglutarate dehydrogenase E1 component: EB819_02820; dihydrolipoyl dehydrogenase: lpdA; 2-oxoglutarate dehydrogenase E2 component (dihydrolipoamide succinyltransferase): odhB, EB819_06360.
- Phenylpyruvate <=> 2-Hydroxyphenylacetate. Phenylpyruvate + Oxygen <=> 2-Hydroxyphenylacetate + CO2 (R01372, EC 1.13.11.27). Catalysed by 4-hydroxyphenylpyruvate dioxygenase: hppD.

The pathway described above: Metabolic pathways - Cloacibacterium normanense
KEGG pathway cnr01100
